One subsystem of 1871015.0 (lanl/friendlyNets), a genome-scale metabolic model of Pseudoflavonifractor sp. Marseille-P3106: 4 reactions and 2 genes.
The model file names no subsystems; reactions are grouped by the subsystem or pathway that their identifiers have in BiGG, VMH, KEGG or MetaCyc, so a group may be only a fragment of its pathway.

reaction | equation | compartment | EC | gene rule | PMID
ammonium-hydroxide:NADP+ oxidoreductase | Nitrite + 3 NADH + 5 H+ -> 2 H2O + 3 NAD + NH3 | cytosol | 1.6.6.-, 1.7.1.15, 1.7.1.4 | MBU5434052.1 | -
ammonia:NAD+ oxidoreductase | H2O + NAD + NH3 <-> Hydroxylamine + NADH + 2 H+ | cytosol | 1.7.1.10, 1.7.99.1 | MBU5435661.1 | -
Nitrite reductase (NAD(P)H) | 3 NADPH + 5 H+ + Nitrite -> 2 H2O + 3 NADP + NH3 | cytosol | 1.7.1.4 | MBU5434052.1 | -
carbamate hydro-lyase | Carbamate + 2 H+ -> CO2 + NH3 | cytosol | 3.5.1.110, 4.2.1.104 | - | -

Subsystem: Nitrogen metabolism